Organism: Bos taurus
Category: Metabolic
Propagated by homology from PW017144

Summary:
A triglyceride (TG, triacylglycerol, TAG, or triacylglyceride) is an ester derived from glycerol and three fatty acids. Triglycerides are the main constituents of body fat in humans and other animals, as well as vegetable fat. They are also present in the blood to enable the bidirectional transference of adipose fat and blood glucose from the liver, and are a major component of human skin oils (Wikipedia). De novo biosynthesis of triglycerides is also known as the phosphatidic acid pathway, and it is mainly associated with the liver and adipose tissue. All membrane-localized enzymes are coloured dark green in the image. First, dihydroxyacetone phosphate (or glycerone phosphate) from glycolysis is used by the cytosolic enzyme glycerol-3-phosphate dehydrogenase [NAD(+)] to synthesize sn-glycerol 3-phosphate. Second, the mitochondrial outer membrane enzyme glycerol-3-phosphate acyltransferase esterifies an acyl-group to the sn-1 position of sn-glycerol 3-phosphate to form 1-acyl-sn-glycerol 3-phosphate (lysophosphatidic acid or LPA). The next three steps are localized to the endoplasmic reticulum membrane. The enzyme 1-acyl-sn-glycerol-3-phosphate acyltransferase converts LPA into phosphatidic acid (1,2-diacyl-sn-glycerol 3-phosphate) by esterifying an acyl-group to the sn-2 position of the glycerol backbone. Next, magnesium-dependent phosphatidate phosphatase catalyzes the conversion of phosphatidic acid into diacylglycerol. Last, the enzyme diacylglycerol O-acyltransferase synthesizes triacylglycerol from diacylglycerol and a fatty acyl-CoA.

Proteins:
Glycerol-3-phosphate dehydrogenase [NAD(+)], cytoplasmic (GPD1, Q5EA88); Dihydroxyacetone phosphate acyltransferase (GNPAT, A4IF87); Lipin 1 (LPIN1, E1BPE8); Diacylglycerol O-acyltransferase 1 (DGAT1, Q8MK44); 1-acyl-sn-glycerol-3-phosphate acyltransferase alpha (AGPAT1, Q95JH2)

Metabolites:
Coenzyme A; DG(14:0/16:0/0:0); Dihydroxyacetone phosphate; Glycerol 3-phosphate; Hydrogen Ion; LPA(14:0/0:0); NAD; NADH; PA(14:0/16:0); Palmityl-CoA; Phosphate; TG(14:0/16:0/18:3(9Z,12Z,15Z)); Tetradecanoyl-CoA; Water; alpha-Linolenoyl-CoA

Reactions and transport:
1. NADH + Dihydroxyacetone phosphate + Hydrogen Ion => NAD + Glycerol 3-phosphate; catalysed by Glycerol-3-phosphate dehydrogenase [NAD(+)], cytoplasmic (GPD1)
2. Tetradecanoyl-CoA + Glycerol 3-phosphate => Coenzyme A + LPA(14:0/0:0); catalysed by Dihydroxyacetone phosphate acyltransferase (GNPAT)
3. Transport: LPA(14:0/0:0) [Mitochondrial Outer Membrane] => LPA(14:0/0:0) [Endoplasmic Reticulum Membrane]
4. Palmityl-CoA + LPA(14:0/0:0) => Coenzyme A + PA(14:0/16:0); catalysed by 1-acyl-sn-glycerol-3-phosphate acyltransferase alpha (AGPAT1)
5. Water + PA(14:0/16:0) => DG(14:0/16:0/0:0) + Phosphate; catalysed by Lipin 1 (LPIN1)
6. alpha-Linolenoyl-CoA + DG(14:0/16:0/0:0) => TG(14:0/16:0/18:3(9Z,12Z,15Z)) + Coenzyme A; catalysed by Diacylglycerol O-acyltransferase 1 (DGAT1)

Linked pathways:
Glycolysis via Dihydroxyacetone phosphate

References:
PMID 8944226

Pathway: De Novo Triacylglycerol Biosynthesis TG(14:0/16:0/18:3(9Z,12Z,15Z)) (SMP0072743, PW073759)